Saccharomyces cerevisiae--839.6428285154577-971.6627611556756 (SandraCastilloPriego/CarveFungi): Cysteine and methionine metabolism
Organism: Saccharomyces cerevisiae
21 reactions and 20 genes.
The model file names no subsystems; reactions are grouped by the subsystem or pathway that their identifiers have in BiGG, VMH, KEGG or MetaCyc, so a group may be only a fragment of its pathway.

- acetyl-CoA(4-) + L-homoserine zwitterion ⇌ O-acetyl-L-homoserine zwitterion + coenzyme A(4-) in the cytosol. Acetyl-CoA:L-homoserine O-acetyltransferase (2.3.1.31), no gene assigned. KEGG R01776.
- O-acetyl-L-homoserine zwitterion + L-cysteine zwitterion → acetate + L-cystathionine dizwitterion + H+ in the cytosol. O-Acetyl-L-homoserine succinate-lyase (adding cysteine) (2.5.1.48), encoded by NP_013628.1 or NP_012664.1. KEGG R03217.
- L-cystathionine dizwitterion + H2O → ammonium + L-homocysteine zwitterion + pyruvate in the cytosol. L-cystathionine L-homocysteine-lyase (deaminating; pyruvate-forming) (EC 4.4.1.8, 4.4.1.13), encoded by NP_011331.3. KEGG R01286.
- S-adenosyl-L-methionine zwitterion + L-homocysteine zwitterion → S-adenosyl-L-homocysteine zwitterion + 2 H+ + L-methionine zwitterion in the cytosol. S-Adenosyl-L-methionine:L-homocysteine S-methyltransferase (2.1.1.10), encoded by NP_013038.1 or NP_015050.1. KEGG R00650.
- S-adenosyl-L-homocysteine zwitterion + H2O + H+ ⇌ adenosine + L-homocysteine zwitterion in the cytosol. S-Adenosyl-L-homocysteine hydrolase (3.3.1.1), encoded by NP_010961.3. KEGG R00192.
- ATP(4-) + H2O + L-methionine zwitterion → S-adenosyl-L-methionine zwitterion + phosphate + diphosphate(3-) in the cytosol. ATP:L-methionine S-adenosyltransferase (2.5.1.6), encoded by NP_013281.1 or NP_010790.3. KEGG R00177.
- S-adenosyl-L-methionine zwitterion + H+ → S-adenosylmethioninaminium + CO2 in the cytosol. S-adenosyl-L-methionine carboxy-lyase [S-adenosyl 3-(methylsulfanyl)propylamine-forming] (4.1.1.50), encoded by NP_014590.1. KEGG R00178.
- S-adenosylmethioninaminium + putrescine → 5'-S-methyl-5'-thioadenosine + H+ + spermidine(3+) in the cytosol. S-adenosylmethioninamine:putrescine 3-aminopropyltransferase (2.5.1.16), encoded by NP_014448.1. KEGG R01920.
- 5'-S-methyl-5'-thioadenosine + phosphate → S-methyl-5-thio-alpha-D-ribose 1-phosphate(2-) + adenine in the cytosol. S-methyl-5'-thioadenosine:phosphate S-methyl-5-thio-D-ribosyl-transferase (2.4.2.28), encoded by NP_013117.1. KEGG R01402.
- S-methyl-5-thio-alpha-D-ribose 1-phosphate(2-) ⇌ S-methyl-5-thio-D-ribulose 1-phosphate(2-) in the cytosol. 5-methylthio-5-deoxy-D-ribose-1-phosphate ketol-isomerase (5.3.1.23), encoded by NP_015443.1. KEGG R04420.
- S-methyl-5-thio-D-ribulose 1-phosphate(2-) → 5-(methylsulfanyl)-2,3-dioxopentyl phosphate(2-) + H2O in the cytosol. S-methyl-5-thio-D-ribulose-1-phosphate hydro-lyase (4.2.1.109), encoded by NP_012558.3. KEGG R07392.
- 5-(methylsulfanyl)-2,3-dioxopentyl phosphate(2-) + H2O → 1,2-dihydroxy-5-(methylthio)pent-1-en-3-one + phosphate in the cytosol. 5-(methylthio)-2,3-dioxopentyl-phosphate phosphohydrolase (isomerizing) (3.1.3.77), encoded by NP_010876.2. KEGG R07395.
- 1,2-dihydroxy-5-(methylthio)pent-1-en-3-one + dioxygen → carbon monoxide + formate + 2 H+ + 3-(methylthio)propionate in the cytosol. 1.2-dihydroxy-5-(methylthio)pent-1-en-3-one:oxygen oxidoreductase (formate- and CO-forming) (1.13.11.53), encoded by NP_013722.1. KEGG R07363.
- 1,2-dihydroxy-5-(methylthio)pent-1-en-3-one + dioxygen → 4-methylthio-2-oxobutanoate + formate + 2 H+ in the cytosol. 1,2-dihydroxy-5-(methylthio)pent-1-en-3-one:oxygen oxidoreductase (formate-forming) (EC 1.13.11.54), encoded by NP_013722.1. KEGG R07364.
- 2-oxoglutarate + L-methionine zwitterion ⇌ 4-methylthio-2-oxobutanoate + L-glutamate in the cytosol. L-methionine:2-oxo-acid aminotransferase (EC 2.6.1.5, 2.6.1.57), encoded by NP_011313.1. KEGG R07396.
- S-adenosylmethioninaminium + spermidine(3+) → 5'-S-methyl-5'-thioadenosine + H+ + spermine(4+) in the cytosol. S-adenosylmethioninamine:spermidine 3-aminopropyltransferase (2.5.1.16|2.5.1.22), encoded by NP_013247.1 or NP_014448.1. KEGG R02869.
- O-acetyl-L-homoserine zwitterion + hydrogen sulfide → acetate + H+ + L-homocysteine zwitterion in the cytosol. O-acetyl-L-homoserine:hydrogen sulfide S-(3-amino-3-carboxypropyl)transferase (2.5.1.49), encoded by NP_013406.1. KEGG R01287.
- L-serine zwitterion ⇌ dehydroalanine + H2O in the cytosol. L-serine hydro-lyase (4.3.1.17), encoded by NP_001018030.1. KEGG R00590.
- L-cysteine zwitterion + H2O → hydrogen sulfide + ammonium + pyruvate in the cytosol. L-cysteine hydrogen-sulfide-lyase (deaminating pyruvate-forming) (4.4.1.1), encoded by NP_009390.1. KEGG R00782.
- O-succinyl-L-homoserinate(1-) + hydrogen sulfide → H+ + L-homocysteine zwitterion + succinate(2-) in the cytosol. O4-succinyl-L-homoserine:hydrogen sulfide S-(3-amino-3-carboxypropyl)transferase (2.5.1.48), encoded by NP_013628.1 or NP_012664.1. KEGG R01288.
- H2O + O-succinyl-L-homoserinate(1-) → 2-oxobutanoate + H+ + ammonium + succinate(2-) in the cytosol. O-Succinyl-L-homoserine succinate-lyase (deaminating 2-oxobutanoate-forming) (2.5.1.48), encoded by NP_013628.1 or NP_012664.1. KEGG R00999.